One subsystem of filtered-Reactions.tbl (DriesClose/Validation-PaRMMoSaHN), a genome-scale metabolic model of an organism or community that the file does not name: 4 reactions and 3 genes.

- PRPP + Adenine => H+ + AMP + PPi in the cytosol. AMP:diphosphate phospho-D-ribosyltransferase (EC 2.4.2.8), encoded by NOEMGP_12715 or NOEMGP_18000.
- PRPP + Guanine => H+ + PPi + GMP in the cytosol. GMP:diphosphate 5-phospho-alpha-D-ribosyltransferase (EC 2.4.2.22), encoded by NOEMGP_08890 or NOEMGP_12715 or NOEMGP_18000.
- PRPP + 5-Amino-4-imidazolecarboxyamide => H+ + PPi + AICAR in the cytosol. 1-(5'-Phosphoribosyl)-5-amino-4-imidazolecarboxamide:pyrophosphate phosphoribosyltransferase (EC 2.4.2.7), encoded by NOEMGP_18000.
- H+ + PPi + AICAR <=> PRPP + C04051 in the cytosol. adenine phosphoribosyltransferase (EC 2.4.2.7), encoded by NOEMGP_18000.

Genes: NOEMGP_12715, NOEMGP_18000, NOEMGP_08890

Subsystem: (aminomethyl)phosphonate degradation